Fructose and mannose metabolism in Latilactobacillus sakei
Subsystem of Lactobacillus sakei strain J18 (Tjmoutinho/Lactobacillus), a genome-scale metabolic model of Latilactobacillus sakei. It holds 7 reactions and 7 genes.
The model file names no subsystems; reactions are grouped by the subsystem or pathway that their identifiers have in BiGG, VMH, KEGG or MetaCyc, so a group may be only a fragment of its pathway.

reaction | equation | compartment | EC | gene rule | PMID
rxn02262_c: ATP:6-deoxy-L-galactose 1-phosphotransferase | ATP + L-Fucose <=> ADP + H+ + L-Fucose 1-phosphate | cytosol | 2.7.1.52 | 1599__SBML_DOTaSBML_DOT__peg_._867 | -
rxn00627_c: ATP:D-fructose 1-phosphotransferase | ATP + D-Fructose <=> ADP + H+ + D-fructose-1-phosphate | cytosol | 2.7.1.3 | 1599__SBML_DOTaSBML_DOT__peg_._129 | -
rxn01492_c: ATP:D-fructose-1-phosphate 6-phosphotransferase | ATP + D-fructose-1-phosphate <=> ADP + H+ + D-fructose-1,6-bisphosphate | cytosol | 2.7.1.56 | 1599__SBML_DOTaSBML_DOT__peg_._867 or 1599__SBML_DOTaSBML_DOT__peg_._576 | -
rxn01870_c: D-Fructose 1-phosphate D-glyceraldehyde-3-phosphate-lyase | D-fructose-1-phosphate <=> Glycerone-phosphate + D-Glyceraldehyde | cytosol | 4.1.2.13 | 1599__SBML_DOTaSBML_DOT__peg_._1345 | -
rxn01621_c: L-Rhamnulose-1-phosphate lactaldehyde-lyase | L-Rhamnulose 1-phosphate <=> Glycerone-phosphate + L-Lactaldehyde | cytosol | 4.1.2.19 | 1599__SBML_DOTaSBML_DOT__peg_._309 | -
rxn00780_c: ATP:D-glyceraldehyde 3-phosphotransferase | ATP + D-Glyceraldehyde <=> ADP + H+ + Glyceraldehyde3-phosphate | cytosol | 2.7.1.28 | 1599__SBML_DOTaSBML_DOT__peg_._521 | -
rxn01329_c: D-Mannose 6-phosphate 1,6-phosphomutase | D-mannose-6-phosphate <=> D-Mannose1-phosphate | cytosol | 5.4.2.8 | 1599__SBML_DOTaSBML_DOT__peg_._407 | -